A KEGG organism pathway
Organism: Salinicoccus sp. HZC-1 (Prokaryotes > Bacteria > Bacilli > Salinicoccus)
The steps and any description are KEGG's general ones. This genome's genes are matched to them by orthology.
Only part of this genome's gene assignments is listed here. (part 3 of 3)

Further reactions:
  7,8-Dihydroneopterin 3'-triphosphate <=> 6-Pyruvoyltetrahydropterin. 7,8-Dihydroneopterin 3'-triphosphate <=> 6-Pyruvoyltetrahydropterin + Triphosphate (R04286, EC 4.2.3.12). Catalysed by 6-pyruvoyltetrahydropterin/6-carboxytetrahydropterin synthase: queD.
  Chorismate <=> Anthranilate. Chorismate + Ammonia <=> Anthranilate + Pyruvate + H2O (R00985, EC 4.1.3.27). Catalysed by anthranilate synthase component I: trpE (ACKRAT_09740).
  Chorismate <=> Anthranilate. Chorismate + L-Glutamine <=> Anthranilate + Pyruvate + L-Glutamate (R00986, EC 4.1.3.27). Catalysed by anthranilate synthase component I: trpE.
  Indoleglycerol phosphate <=> L-Tryptophan. L-Serine + Indoleglycerol phosphate <=> L-Tryptophan + D-Glyceraldehyde 3-phosphate + H2O (R02722, EC 4.2.1.20). Catalysed by tryptophan synthase alpha chain: trpA; tryptophan synthase beta chain: trpB.
  (2R)-3-Sulfolactate <=> 3-Sulfopyruvate. (2R)-3-Sulfolactate + NAD+ <=> 3-Sulfopyruvate + NADH + H+ (R07136, EC 1.1.1.37). Catalysed by malate dehydrogenase: mdh.
  L-Arginine <=> L-Ornithine + Urea. L-Arginine + H2O <=> L-Ornithine + Urea (R00551, EC 3.5.3.1). Catalysed by arginase: rocF (ACKRAT_01610).
  Pantothenate <=> D-4'-Phosphopantothenate. ATP + Pantothenate <=> ADP + D-4'-Phosphopantothenate (R03018, EC 2.7.1.33). Catalysed by type II pantothenate kinase: coaW (ACKRAT_12225).
  Nitrate <=> Nitrite. Nitrite + Acceptor + H2O <=> Nitrate + Reduced acceptor (R00798, EC 1.7.99.-). Catalysed by nitrate reductase / nitrite oxidoreductase, beta subunit: narH (ACKRAT_01225), narH (ACKRAT_08320); nitrate reductase gamma subunit: narI (ACKRAT_01235), narI (ACKRAT_08310).
  GTP <=> (8S)-3',8-Cyclo-7,8-dihydroguanosine 5'-triphosphate. GTP + S-Adenosyl-L-methionine + Reduced acceptor <=> (8S)-3',8-Cyclo-7,8-dihydroguanosine 5'-triphosphate + 5'-Deoxyadenosine + L-Methionine + Acceptor (R09394, EC 4.1.99.22). Catalysed by GTP 3',8-cyclase: moaA (ACKRAT_02090).
  (8S)-3',8-Cyclo-7,8-dihydroguanosine 5'-triphosphate <=> Precursor Z. (8S)-3',8-Cyclo-7,8-dihydroguanosine 5'-triphosphate + H2O <=> Precursor Z + Diphosphate (R11372, EC 4.6.1.17). Catalysed by cyclic pyranopterin monophosphate synthase: moaC (ACKRAT_02060).
  Sarcosine <=> Glycine. Sarcosine + H2O + Oxygen <=> Glycine + Formaldehyde + Hydrogen peroxide (R00610, EC 1.5.3.1). Catalysed by sarcosine oxidase: solA (ACKRAT_12880).
  (S)-1-Pyrroline-5-carboxylate <=> L-Proline. L-Proline + NAD+ <=> (S)-1-Pyrroline-5-carboxylate + NADH + H+ (R01248, EC 1.5.1.2). Catalysed by pyrroline-5-carboxylate reductase: proC.
  Nitrate <=> Nitrite. Nitrate + Hydroquinone <=> Nitrite + Quinone + H2O (R09497, EC 1.7.5.1). Catalysed by nitrate reductase / nitrite oxidoreductase, beta subunit: narH; nitrate reductase gamma subunit: narI.
  Starch <=> D-Glucose 1-phosphate. Starch + Orthophosphate <=> Amylose + D-Glucose 1-phosphate (R02111, EC 2.4.1.1). Catalysed by 4-alpha-glucanotransferase: malQ (ACKRAT_01450); pullulanase: pulA (ACKRAT_05110).
  UDP-N-acetyl-alpha-D-glucosamine <=> UDP-N-acetyl-D-mannosamine (R00420, EC 5.1.3.14). Catalysed by UDP-N-acetylglucosamine 2-epimerase (non-hydrolysing): wecB (ACKRAT_12130).
  D-Ribose 5-phosphate + D-Glyceraldehyde 3-phosphate + L-Glutamine <=> Pyridoxal phosphate. D-Ribose 5-phosphate + D-Glyceraldehyde 3-phosphate + L-Glutamine <=> Pyridoxal phosphate + L-Glutamate + 3 H2O + Orthophosphate (R10089, EC 4.3.3.6). Catalysed by pyridoxal 5'-phosphate synthase pdxS subunit: pdxS (ACKRAT_13945); pyridoxal 5'-phosphate synthase pdxT subunit: pdxT (ACKRAT_13940).
  2-Oxoadipate <=> Glutaryl-CoA. 2-Oxoadipate + CoA + NAD+ <=> Glutaryl-CoA + CO2 + NADH + H+ (R01933, EC 1.2.1.-). Catalysed by dihydrolipoyl dehydrogenase: lpdA; 2-oxoglutarate dehydrogenase E2 component (dihydrolipoamide succinyltransferase): odhB.
  Presqualene diphosphate <=> 4,4'-Diapophytoene. Presqualene diphosphate <=> 4,4'-Diapophytoene + Diphosphate (R09793, EC 2.5.1.96). Catalysed by 4,4'-diapophytoene synthase: ACKRAT_11235.
  Malonyl-[acyl-carrier protein] + Hexadecanoyl-[acp] <=> 3-Oxostearoyl-[acp]. Hexadecanoyl-[acp] + Malonyl-[acyl-carrier protein] <=> 3-Oxostearoyl-[acp] + Acyl-carrier protein + CO2 (R07762, EC 2.3.1.179). Catalysed by 3-oxoacyl-[acyl-carrier-protein] synthase II: fabF.
  (2E)-Octadecenoyl-[acp] <=> Octadecanoyl-[acyl-carrier protein]. (2E)-Octadecenoyl-[acp] + NADH + H+ <=> Octadecanoyl-[acyl-carrier protein] + NAD+ (R07765, EC 1.3.1.9). Catalysed by enoyl-[acyl-carrier protein] reductase I: fabI.
  CoA <=> Acyl-carrier protein. CoA + Apo-[acyl-carrier protein] <=> Adenosine 3',5'-bisphosphate + Acyl-carrier protein (R01625, EC 2.7.8.7). Catalysed by holo-[acyl-carrier protein] synthase: acpS (ACKRAT_11975).
  Propanoyl-CoA <=> Propanoyl phosphate. Propanoyl-CoA + Orthophosphate <=> Propanoyl phosphate + CoA (R00921, EC 2.3.1.8). Catalysed by phosphate acetyltransferase: pta.
  L-Glutamate <=> L-Glutamine. L-Glutamine + H2O <=> L-Glutamate + Ammonia (R00256, EC 3.5.1.2, 6.3.5.5). Catalysed by carbamoyl-phosphate synthase large subunit: ACKRAT_12305; carbamoyl-phosphate synthase small subunit: carA; phosphoribosylformylglycinamidine synthase subunit PurQ / glutaminase: purQ.
  L-Glutamate <=> D-Glutamate (R00260, EC 5.1.1.3). Catalysed by glutamate racemase: racE (ACKRAT_07770).
  2-Oxoglutarate <=> L-Glutamate. 2 L-Glutamate + NADP+ <=> L-Glutamine + 2-Oxoglutarate + NADPH + H+ (R00114, EC 1.4.1.13). Catalysed by glutamate synthase (NADPH) large chain: gltB.
  2-Oxoglutarate <=> L-Glutamate. L-Glutamate + NAD+ + H2O <=> 2-Oxoglutarate + Ammonia + NADH + H+ (R00243, EC 1.4.1.2). Catalysed by glutamate dehydrogenase: ACKRAT_02870.
  (4R)-4-Hydroxy-2-oxoglutarate <=> L-erythro-4-Hydroxyglutamate. D-Aspartate + (4R)-4-Hydroxy-2-oxoglutarate <=> Oxaloacetate + L-erythro-4-Hydroxyglutamate (R05053, EC 2.6.1.21). Catalysed by D-alanine transaminase: dat (ACKRAT_08390).
  Pyridoxine <=> Pyridoxine phosphate. ATP + Pyridoxine <=> ADP + Pyridoxine phosphate (R01909, EC 2.7.1.35). Catalysed by pyridoxine kinase: thiD (ACKRAT_13620).
  Acetate <=> Acetyl adenylate. ATP + Acetate <=> Diphosphate + Acetyl adenylate (R00316, EC 6.2.1.1). Catalysed by acetyl-CoA synthetase: acsA.
  Acetyl adenylate <=> Acetyl-CoA. Acetyl adenylate + CoA <=> AMP + Acetyl-CoA (R00236, EC 6.2.1.1). Catalysed by acetyl-CoA synthetase: acsA.
  Methylphosphonate <=> alpha-D-Ribose 1-methylphosphonate 5-triphosphate. ATP + Methylphosphonate <=> alpha-D-Ribose 1-methylphosphonate 5-triphosphate + Adenine (R10185, EC 2.7.8.37). Catalysed by alpha-D-ribose 1-methylphosphonate 5-triphosphate synthase subunit PhnH: phnH (ACKRAT_04195).
  Pyruvate <=> Acetyl-CoA. Pyruvate + CoA + NAD+ <=> Acetyl-CoA + CO2 + NADH + H+ (R00209, EC 1.2.1.104). Catalysed by pyruvate dehydrogenase E1 component subunit alpha: pdhA (ACKRAT_04725); dihydrolipoyl dehydrogenase: lpdA; pyruvate dehydrogenase E2 component (dihydrolipoyllysine-residue acetyltransferase): ACKRAT_04735.
  Pyruvate <=> L-Cysteine. L-Cysteine + H2O <=> Hydrogen sulfide + Pyruvate + Ammonia (R00782, EC 4.4.1.13). Catalysed by cysteine-S-conjugate beta-lyase: ACKRAT_13225.
  L-Cystine <=> Thiocysteine. L-Cystine + H2O <=> Pyruvate + Ammonia + Thiocysteine (R02408, EC 4.4.1.13). Catalysed by cysteine-S-conjugate beta-lyase: ACKRAT_13225.
  Pyruvate <=> D-Alanine. D-Alanine + 2-Oxoglutarate <=> Pyruvate + D-Glutamate (R01148, EC 2.6.1.21). Catalysed by D-alanine transaminase: dat.
  D-Alanine <=> D-Alanyl-D-alanine. ATP + 2 D-Alanine <=> ADP + Orthophosphate + D-Alanyl-D-alanine (R01150, EC 6.3.2.4). Catalysed by D-alanine-D-alanine ligase: ddlA (ACKRAT_11635).
  Pyruvate <=> D-Alanine. D-Amino acid + Pyruvate <=> 2-Oxo acid + D-Alanine (R01344, EC 2.6.1.21). Catalysed by D-alanine transaminase: dat.
  2-Oxoglutarate <=> Succinyl-CoA. 2-Oxoglutarate + CoA + NAD+ <=> Succinyl-CoA + CO2 + NADH + H+ (R08549, EC 1.2.1.105). Catalysed by dihydrolipoyl dehydrogenase: lpdA; 2-oxoglutarate dehydrogenase E2 component (dihydrolipoamide succinyltransferase): odhB.
  D-Glutamate <=> D-Glutamine. D-Glutamine + H2O <=> D-Glutamate + Ammonia (R01579, EC 3.5.1.2). Catalysed by phosphoribosylformylglycinamidine synthase subunit PurQ / glutaminase: purQ.
  2-Hydroxy-6-oxoocta-2,4,7-trienoate <=> 3-Vinylcatechol. 3-Vinylcatechol + Oxygen <=> 2-Hydroxy-6-oxoocta-2,4,7-trienoate (R05404, EC 1.13.11.2). Catalysed by catechol 2,3-dioxygenase: ACKRAT_09585.
  D-Phenylalanine <=> Phenylpyruvate. D-Phenylalanine + 2-Oxoglutarate <=> Phenylpyruvate + D-Glutamate (R01582, EC 2.6.1.21). Catalysed by D-alanine transaminase: dat.
  Itaconate <=> Itaconyl-CoA. ATP + Itaconate + CoA <=> ADP + Orthophosphate + Itaconyl-CoA (R02404, EC 6.2.1.5). Catalysed by succinyl-CoA synthetase alpha subunit: sucD; succinyl-CoA synthetase beta subunit: sucC.
  Guanosine 3'-diphosphate 5'-triphosphate <=> Guanosine 3',5'-bis(diphosphate). Guanosine 3'-diphosphate 5'-triphosphate + H2O <=> Guanosine 3',5'-bis(diphosphate) + Orthophosphate (R03409, EC 3.6.1.11, 3.6.1.40). Catalysed by exopolyphosphatase / guanosine-5'-triphosphate,3'-diphosphate pyrophosphatase: ppx (ACKRAT_09750).
  Guanine <=> GMP. GMP + Diphosphate <=> Guanine + 5-Phospho-alpha-D-ribose 1-diphosphate (R01229, EC 2.4.2.8). Catalysed by hypoxanthine phosphoribosyltransferase: hpt (ACKRAT_14035).
  Xanthine <=> Xanthosine 5'-phosphate. Xanthosine 5'-phosphate + Diphosphate <=> Xanthine + 5-Phospho-alpha-D-ribose 1-diphosphate (R02142, EC 2.4.2.8). Catalysed by hypoxanthine phosphoribosyltransferase: hpt.
  Xanthosine <=> Xanthine. Xanthosine + Orthophosphate <=> Xanthine + alpha-D-Ribose 1-phosphate (R02297, EC 2.4.2.1). Catalysed by purine-nucleoside phosphorylase: deoD.
  dGTP <=> dGMP. dGTP + H2O <=> dGMP + Diphosphate (R01855, EC 3.6.1.-). Catalysed by XTP/dITP diphosphohydrolase: rdgB (ACKRAT_07765).
  Deoxyguanosine <=> Guanine. Deoxyguanosine + Orthophosphate <=> Guanine + 2-Deoxy-D-ribose 1-phosphate (R01969, EC 2.4.2.1). Catalysed by purine-nucleoside phosphorylase: deoD.
  Tetrahydrofolate <=> 10-Formyltetrahydrofolate. 10-Formyltetrahydrofolate + H2O <=> Formate + Tetrahydrofolate (R00944, EC 3.5.1.10). Catalysed by formyltetrahydrofolate deformylase: purU (ACKRAT_10915).
  Tetrahydrofolate <=> 10-Formyltetrahydrofolate. L-Methionyl-tRNA + 10-Formyltetrahydrofolate <=> Tetrahydrofolate + N-Formylmethionyl-tRNA (R03940, EC 2.1.2.9). Catalysed by methionyl-tRNA formyltransferase: fmt (ACKRAT_05160).
  Tetrahydrofolate <=> 5,10-Methenyltetrahydrofolate. 5'-Phosphoribosylglycinamide + 5,10-Methenyltetrahydrofolate + H2O <=> 5'-Phosphoribosyl-N-formylglycinamide + Tetrahydrofolate (R04326, EC 2.1.2.2). Catalysed by phosphoribosylglycinamide formyltransferase 1: purN.
  Adenosine <=> Adenine. Adenosine + Orthophosphate <=> Adenine + alpha-D-Ribose 1-phosphate (R01561, EC 2.4.2.1). Catalysed by purine-nucleoside phosphorylase: deoD.
  Deoxyadenosine <=> Adenine. Deoxyadenosine + Orthophosphate <=> Adenine + 2-Deoxy-D-ribose 1-phosphate (R02557, EC 2.4.2.1). Catalysed by purine-nucleoside phosphorylase: deoD.
  Hypoxanthine <=> Deoxyinosine. Deoxyinosine + Orthophosphate <=> Hypoxanthine + 2-Deoxy-D-ribose 1-phosphate (R02748, EC 2.4.2.1). Catalysed by purine-nucleoside phosphorylase: deoD.
  IMP <=> Hypoxanthine. IMP + Diphosphate <=> Hypoxanthine + 5-Phospho-alpha-D-ribose 1-diphosphate (R01132, EC 2.4.2.8). Catalysed by hypoxanthine phosphoribosyltransferase: hpt.
  IMP <=> GMP. IMP + Ammonia + NADP+ <=> GMP + NADPH + H+ (R01134, EC 1.7.1.7). Catalysed by GMP reductase: guaC (ACKRAT_00700).
  Dimethylallyl diphosphate <=> tRNA containing 6-isopentenyladenosine. Dimethylallyl diphosphate + tRNA adenine <=> Diphosphate + tRNA containing 6-isopentenyladenosine (R01122, EC 2.5.1.75). Catalysed by tRNA dimethylallyltransferase: miaA (ACKRAT_05620).
  alpha-D-Glucose <=> D-Fructose (R00878, EC 5.3.1.5). Catalysed by xylose isomerase: xylA (ACKRAT_13020).
  D-Fructose 1-phosphate <=> Glycerone phosphate. D-Fructose 1-phosphate <=> Glycerone phosphate + D-Glyceraldehyde (R02568, EC 4.1.2.13). Catalysed by fructose-bisphosphate aldolase, class I: ACKRAT_11755.
  D-Fructose 1-phosphate <=> D-Fructose 1,6-bisphosphate. ATP + D-Fructose 1-phosphate <=> ADP + D-Fructose 1,6-bisphosphate (R13203, EC 2.7.1.56). Catalysed by 1-phosphofructokinase: pfkB (ACKRAT_06430).
  alpha-D-Glucose 6-phosphate <=> alpha-D-Glucose. Protein N(pi)-phospho-L-histidine + D-Glucose <=> Protein histidine + alpha-D-Glucose 6-phosphate (R02738, EC 2.7.1.199). Catalysed by glucose PTS system EIICBA or EIICB component: ptsG (ACKRAT_12605).
  CMP <=> Cytidine. ATP + Cytidine <=> ADP + CMP (R00513, EC 2.7.1.48). Catalysed by uridine kinase: udk (ACKRAT_06270).
  CMP <=> Cytidine. UTP + Cytidine <=> UDP + CMP (R00516). Catalysed by uridine kinase: udk.
  CMP <=> Cytidine. GTP + Cytidine <=> GDP + CMP (R00517, EC 2.7.1.48). Catalysed by uridine kinase: udk.
  CMP <=> Cytidine. dATP + Cytidine <=> dADP + CMP (R01548). Catalysed by uridine kinase: udk.
  CMP <=> Cytidine. dGTP + Cytidine <=> dGDP + CMP (R02091). Catalysed by uridine kinase: udk.
  CMP <=> Cytidine. dCTP + Cytidine <=> dCDP + CMP (R02371). Catalysed by uridine kinase: udk.
  CMP <=> Cytidine. dUTP + Cytidine <=> dUDP + CMP (R02372). Catalysed by uridine kinase: udk.
  CDP <=> CMP. ATP + CMP <=> ADP + CDP (R00512, EC 2.7.4.25). Catalysed by CMP/dCMP kinase: cmk (ACKRAT_07035).
  dUDP <=> dUMP. ATP + dUMP <=> ADP + dUDP (R02098, EC 2.7.4.9). Catalysed by dTMP kinase: tmk.
  D-Lysine <=> 6-Amino-2-oxohexanoate. D-Lysine + 2-Oxo acid <=> 6-Amino-2-oxohexanoate + D-Amino acid (R02851, EC 2.6.1.21). Catalysed by D-alanine transaminase: dat.
  L-Serine <=> 5,10-Methylenetetrahydromethanopterin. L-Serine + 5,6,7,8-Tetrahydromethanopterin <=> 5,10-Methylenetetrahydromethanopterin + Glycine + H2O (R09099, EC 2.1.2.1). Catalysed by glycine hydroxymethyltransferase: glyA.
  Uroporphyrinogen I <=> Coproporphyrinogen I. Uroporphyrinogen I <=> Coproporphyrinogen I + 4 CO2 (R04972, EC 4.1.1.37). Catalysed by uroporphyrinogen decarboxylase: hemE.
  Heme <=> Heme O. Heme + H2O + trans,trans-Farnesyl diphosphate <=> Heme O + Diphosphate (R07411, EC 2.5.1.141). Catalysed by heme o synthase: cyoE (ACKRAT_02610), cyoE (ACKRAT_04870).
  Hydroxyproline <=> L-1-Pyrroline-3-hydroxy-5-carboxylate. Hydroxyproline + NAD+ <=> L-1-Pyrroline-3-hydroxy-5-carboxylate + NADH + H+ (R03291, EC 1.5.1.2). Catalysed by pyrroline-5-carboxylate reductase: proC.
  Hydroxyproline <=> L-1-Pyrroline-3-hydroxy-5-carboxylate. Hydroxyproline + NADP+ <=> L-1-Pyrroline-3-hydroxy-5-carboxylate + NADPH + H+ (R03293, EC 1.5.1.2). Catalysed by pyrroline-5-carboxylate reductase: proC.
  alpha-D-Ribose 1-phosphate <=> D-Ribose 5-phosphate (R01057, EC 5.4.2.7). Catalysed by phosphopentomutase: deoB (ACKRAT_06960).
  UMP <=> Uracil. UMP + Diphosphate <=> Uracil + 5-Phospho-alpha-D-ribose 1-diphosphate (R00966, EC 2.4.2.9). Catalysed by uracil phosphoribosyltransferase: upp (ACKRAT_12135); pyrimidine operon attenuation protein / uracil phosphoribosyltransferase: pyrR (ACKRAT_05055).
  UMP <=> Uridine. UTP + Uridine <=> UDP + UMP (R00967). Catalysed by uridine kinase: udk.
  UMP <=> Uridine. GTP + Uridine <=> GDP + UMP (R00968, EC 2.7.1.48). Catalysed by uridine kinase: udk.
  UMP <=> Uridine. ITP + Uridine <=> IDP + UMP (R00970). Catalysed by uridine kinase: udk.
  UMP <=> Uridine. dGTP + Uridine <=> dGDP + UMP (R01880). Catalysed by uridine kinase: udk.
  UMP <=> Uridine. dTTP + Uridine <=> dTDP + UMP (R02097). Catalysed by uridine kinase: udk.
  UMP <=> Uridine. dCTP + Uridine <=> dCDP + UMP (R02327). Catalysed by uridine kinase: udk.
  UMP <=> Uridine. dUTP + Uridine <=> dUDP + UMP (R02332). Catalysed by uridine kinase: udk.
  Links Menaquinol and Menaquinone. 2 Menaquinol + Oxygen + n H+ <=> 2 Menaquinone + 2 H2O + n H+ (R09492, EC 7.1.1.5). Catalysed by cytochrome aa3-600 menaquinol oxidase subunit III: qoxC (ACKRAT_00455); cytochrome aa3-600 menaquinol oxidase subunit IV: qoxD (ACKRAT_00460).
  Menaquinone <=> Menaquinol. Menaquinone + H+ + NADH <=> Menaquinol + NAD+ (R02964, EC 1.6.5.2). Catalysed by NAD(P)H dehydrogenase (quinone): wrbA (ACKRAT_01410).
  UDP-N-acetylmuramoyl-L-alanyl-D-glutamyl-6-carboxy-L-lysyl-D-alanyl-D-alanine <=> Undecaprenyl-diphospho-N-acetylmuramoyl-L-alanyl-D-glutamyl-meso-2,6-diaminopimeloyl-D-alanyl-D-alanine. UDP-N-acetylmuramoyl-L-alanyl-D-glutamyl-6-carboxy-L-lysyl-D-alanyl-D-alanine + di-trans,poly-cis-Undecaprenyl phosphate <=> UMP + Undecaprenyl-diphospho-N-acetylmuramoyl-L-alanyl-D-glutamyl-meso-2,6-diaminopimeloyl-D-alanyl-D-alanine (R05630, EC 2.7.8.13). Catalysed by phospho-N-acetylmuramoyl-pentapeptide-transferase: mraY (ACKRAT_04985).
  L-Formylkynurenine <=> Formylanthranilate. L-Formylkynurenine + H2O <=> Formylanthranilate + L-Alanine (R03936, EC 3.7.1.3). Catalysed by kynureninase: kynU.
  Anthranilate <=> L-Kynurenine. L-Kynurenine + H2O <=> Anthranilate + L-Alanine (R00987, EC 3.7.1.3). Catalysed by kynureninase: kynU.
  Nicotinate D-ribonucleoside <=> Nicotinate. Nicotinate D-ribonucleoside + Orthophosphate <=> Nicotinate + alpha-D-Ribose 1-phosphate + H+ (R02295, EC 2.4.2.1). Catalysed by purine-nucleoside phosphorylase: deoD.
  dCDP <=> dCMP. ATP + dCMP <=> ADP + dCDP (R01665, EC 2.7.4.25). Catalysed by CMP/dCMP kinase: cmk.
  2,3-Dihydroxytoluene <=> 2-Hydroxy-6-keto-2,4-heptadienoate. 2,3-Dihydroxytoluene + Oxygen <=> 2-Hydroxy-6-keto-2,4-heptadienoate (R04089, EC 1.13.11.2). Catalysed by catechol 2,3-dioxygenase: ACKRAT_09585.
  Formate <=> CO2. Formate + NAD+ <=> H+ + CO2 + NADH (R00519, EC 1.17.1.9). Catalysed by formate dehydrogenase major subunit: fdhF (ACKRAT_00310).
  D-Arginine <=> 5-Guanidino-2-oxopentanoate. D-Arginine + 2-Oxo acid <=> 5-Guanidino-2-oxopentanoate + D-Amino acid (R02924, EC 2.6.1.21). Catalysed by D-alanine transaminase: dat.
  Indole <=> L-Tryptophan. L-Serine + Indole <=> L-Tryptophan + H2O (R00674, EC 4.2.1.20). Catalysed by tryptophan synthase alpha chain: trpA; tryptophan synthase beta chain: trpB.
  Pyridoxamine phosphate <=> Pyridoxamine. ATP + Pyridoxamine <=> ADP + Pyridoxamine phosphate (R02493, EC 2.7.1.35). Catalysed by pyridoxine kinase: thiD.
  D-Gluconic acid <=> 6-Phospho-D-gluconate. ATP + D-Gluconic acid <=> ADP + 6-Phospho-D-gluconate (R01737, EC 2.7.1.12). Catalysed by gluconokinase: gntK (ACKRAT_13335).
  O-Phospho-L-serine <=> L-Cysteine. O-Phospho-L-serine + Hydrogen sulfide <=> L-Cysteine + Orthophosphate (R07274, EC 2.5.1.47). Catalysed by cysteine synthase: cysK.
  Maltose <=> D-Glucose. Amylose + n D-Glucose <=> n Maltose (R05196, EC 2.4.1.25). Catalysed by 4-alpha-glucanotransferase: malQ.
  Formaldehyde <=> Formate. Formaldehyde + NAD+ + H2O <=> Formate + NADH + H+ (R00604, EC 1.2.1.46). Catalysed by glutathione-independent formaldehyde dehydrogenase: fdhA (ACKRAT_01795).
  Propanoate <=> Propanoyl-CoA. ATP + Propanoate + CoA <=> AMP + Diphosphate + Propanoyl-CoA (R00925, EC 6.2.1.1). Catalysed by acetyl-CoA synthetase: acsA.
  D-Tagatose 6-phosphate <=> D-Tagatose 1,6-bisphosphate. D-Tagatose 6-phosphate + ATP <=> D-Tagatose 1,6-bisphosphate + ADP (R03236, EC 2.7.1.11). Catalysed by 6-phosphofructokinase 1: pfkA.
  D-Tagatose 6-phosphate <=> D-Tagatose 1,6-bisphosphate. CTP + D-Tagatose 6-phosphate <=> CDP + D-Tagatose 1,6-bisphosphate (R03237, EC 2.7.1.11). Catalysed by 6-phosphofructokinase 1: pfkA.
  D-Tagatose 6-phosphate <=> D-Tagatose 1,6-bisphosphate. UTP + D-Tagatose 6-phosphate <=> UDP + D-Tagatose 1,6-bisphosphate (R03238, EC 2.7.1.11). Catalysed by 6-phosphofructokinase 1: pfkA.
  D-Tagatose 6-phosphate <=> D-Tagatose 1,6-bisphosphate. ITP + D-Tagatose 6-phosphate <=> IDP + D-Tagatose 1,6-bisphosphate (R03239, EC 2.7.1.11). Catalysed by 6-phosphofructokinase 1: pfkA.
  Glycerone <=> Glycerone phosphate. Phosphoenolpyruvate + Glycerone <=> Pyruvate + Glycerone phosphate (R01012, EC 2.7.1.121). Catalysed by phosphoenolpyruvate---glycerone phosphotransferase subunit DhaK: dhaK (ACKRAT_00480); phosphoenolpyruvate---glycerone phosphotransferase subunit DhaL: dhaL (ACKRAT_00475); phosphoenolpyruvate---glycerone phosphotransferase subunit DhaM: dhaM (ACKRAT_00470).
  sn-Glycerol 3-phosphate <=> Glycerol. ATP + Glycerol <=> ADP + sn-Glycerol 3-phosphate (R00847, EC 2.7.1.30). Catalysed by glycerol kinase: glpK (ACKRAT_03000).
  N-Acetyl-D-glucosamine 6-phosphate <=> D-Glucosamine 6-phosphate. N-Acetyl-D-glucosamine 6-phosphate + H2O <=> D-Glucosamine 6-phosphate + Acetate (R02059, EC 3.5.1.25). Catalysed by N-acetylglucosamine-6-phosphate deacetylase: nagA (ACKRAT_10595).
  N-Acetyl-D-glucosamine 6-phosphate <=> N-Acetylmuramic acid 6-phosphate. (R)-Lactate + N-Acetyl-D-glucosamine 6-phosphate <=> N-Acetylmuramic acid 6-phosphate + H2O (R08555, EC 4.2.1.126). Catalysed by N-acetylmuramic acid 6-phosphate etherase: murQ (ACKRAT_12750).
  CDP-diacylglycerol <=> Phosphatidylglycerophosphate. CDP-diacylglycerol + sn-Glycerol 3-phosphate <=> CMP + Phosphatidylglycerophosphate (R01801, EC 2.7.8.5). Catalysed by CDP-diacylglycerol---glycerol-3-phosphate 3-phosphatidyltransferase: pgsA (ACKRAT_05535).
  Cardiolipin <=> Phosphatidylglycerol. 2 Phosphatidylglycerol <=> Cardiolipin + Glycerol (R07390, EC 2.7.8.-). Catalysed by cardiolipin synthase A/B: cls (ACKRAT_04005), cls (ACKRAT_12020).
  D-Glucose 6-phosphate <=> D-Fructose 6-phosphate (R00771, EC 5.3.1.9). Catalysed by glucose-6-phosphate isomerase: ACKRAT_02900.
  D-Ornithine <=> 5-Amino-2-oxopentanoic acid. D-Ornithine + 2-Oxo acid <=> 5-Amino-2-oxopentanoic acid + D-Amino acid (R02459, EC 2.6.1.21). Catalysed by D-alanine transaminase: dat.
  Glutathione disulfide <=> Glutathione. Hydrogen peroxide + 2 Glutathione <=> Glutathione disulfide + 2 H2O (R00274, EC 1.11.1.9). Catalysed by glutathione peroxidase: ACKRAT_05630.
  Peptide <=> L-Proline. Peptide + H2O <=> L-Proline + Peptide (R00135, EC 3.4.11.5). Catalysed by proline iminopeptidase: ACKRAT_06130.
  ITP <=> IMP. ITP + H2O <=> IMP + Diphosphate (R00720, EC 3.6.1.66). Catalysed by XTP/dITP diphosphohydrolase: rdgB.
  ITP <=> IDP. ATP + IDP <=> ADP + ITP (R00722, EC 2.7.4.6). Catalysed by nucleoside-diphosphate kinase: ndk.
  D-Ribose <=> D-Ribose 5-phosphate. ATP + D-Ribose <=> ADP + D-Ribose 5-phosphate (R01051, EC 2.7.1.15). Catalysed by ribokinase: rbsK (ACKRAT_05825).
  Acyl-[acyl-carrier protein] <=> trans-2,3-Dehydroacyl-[acyl-carrier protein]. Acyl-[acyl-carrier protein] + NADP+ <=> trans-2,3-Dehydroacyl-[acyl-carrier protein] + NADPH + H+ (R01404, EC 1.3.1.10). Catalysed by enoyl-[acyl-carrier protein] reductase I: fabI.
  D-Xylose <=> D-Xylulose (R01432, EC 5.3.1.5). Catalysed by xylose isomerase: xylA.
  Butanoylphosphate <=> Butanoic acid. ATP + Butanoic acid <=> ADP + Butanoylphosphate (R01688, EC 2.7.2.7). Catalysed by butyrate kinase: buk (ACKRAT_06875).
  O-Acetyl-L-homoserine <=> L-Homoserine. Acetyl-CoA + L-Homoserine <=> CoA + O-Acetyl-L-homoserine (R01776, EC 2.3.1.31). Catalysed by homoserine O-succinyltransferase/O-acetyltransferase: metA.
  Nicotinamide-beta-riboside <=> Nicotinamide. Nicotinamide-beta-riboside + Orthophosphate <=> Nicotinamide + alpha-D-Ribose 1-phosphate (R02294, EC 2.4.2.1). Catalysed by purine-nucleoside phosphorylase: deoD.
  Nicotinamide D-ribonucleotide <=> NAD+. ATP + Nicotinamide D-ribonucleotide <=> Diphosphate + NAD+ (R00137, EC 2.7.7.18). Catalysed by nicotinate-nucleotide adenylyltransferase: nadD.
  Deoxyuridine <=> Uracil. Deoxyuridine + Orthophosphate <=> Uracil + 2-Deoxy-D-ribose 1-phosphate (R02484, EC 2.4.2.1). Catalysed by purine-nucleoside phosphorylase: deoD.
  beta-D-Fructose 6-phosphate <=> alpha-D-Glucose 6-phosphate. alpha-D-Glucose 6-phosphate <=> beta-D-Fructose 6-phosphate (R02740, EC 5.3.1.9). Catalysed by glucose-6-phosphate isomerase: ACKRAT_02900.
  2-Deoxy-D-ribose 1-phosphate <=> 2-Deoxy-D-ribose 5-phosphate (R02749, EC 5.4.2.7). Catalysed by phosphopentomutase: deoB.
  2-Deoxy-D-ribose 5-phosphate <=> Deoxyribose. 2-Deoxy-D-ribose 5-phosphate + ADP <=> Deoxyribose + ATP (R02750, EC 2.7.1.15). Catalysed by ribokinase: rbsK.
  UDP-N-acetylmuramoyl-L-alanine <=> UDP-N-acetylmuramoyl-L-alanyl-D-glutamate. ATP + UDP-N-acetylmuramoyl-L-alanine + D-Glutamate <=> ADP + Orthophosphate + UDP-N-acetylmuramoyl-L-alanyl-D-glutamate (R02783, EC 6.3.2.9). Catalysed by UDP-N-acetylmuramoylalanine--D-glutamate ligase: murD (ACKRAT_04990).
  UDPMurNAc(oyl-L-Ala-D-gamma-Glu-L-Lys-D-Ala-D-Ala) <=> MurAc(oyl-L-Ala-D-gamma-Glu-L-Lys-D-Ala-D-Ala)-diphospho-undecaprenol. UDPMurNAc(oyl-L-Ala-D-gamma-Glu-L-Lys-D-Ala-D-Ala) + di-trans,poly-cis-Undecaprenyl phosphate <=> UMP + MurAc(oyl-L-Ala-D-gamma-Glu-L-Lys-D-Ala-D-Ala)-diphospho-undecaprenol (R05629, EC 2.7.8.13). Catalysed by phospho-N-acetylmuramoyl-pentapeptide-transferase: mraY.
  XTP <=> Xanthosine 5'-phosphate. XTP + H2O <=> Xanthosine 5'-phosphate + Diphosphate (R02720, EC 3.6.1.66). Catalysed by XTP/dITP diphosphohydrolase: rdgB.
  Pantetheine <=> Pantetheine 4'-phosphate. ATP + Pantetheine <=> ADP + Pantetheine 4'-phosphate (R02971, EC 2.7.1.33). Catalysed by type II pantothenate kinase: coaW.
  Carbamate <=> Carbamoyl phosphate. ATP + Carbamate <=> ADP + Carbamoyl phosphate (R01395, EC 6.3.5.5). Catalysed by carbamoyl-phosphate synthase large subunit: ACKRAT_12305; carbamoyl-phosphate synthase small subunit: carA.
  D-Allose 6-phosphate <=> D-Allulose 6-phosphate (R09030, EC 5.3.1.6). Catalysed by ribose 5-phosphate isomerase B: rpiB.
  Phylloquinone <=> Phylloquinol. Phylloquinone + NADH + H+ <=> Phylloquinol + NAD+ (R03816, EC 1.6.5.2). Catalysed by NAD(P)H dehydrogenase (quinone): wrbA.
  Glutaminyl-tRNA <=> L-Glutamyl-tRNA(Gln). Glutaminyl-tRNA + L-Glutamate + Orthophosphate + ADP <=> L-Glutamyl-tRNA(Gln) + L-Glutamine + ATP + H2O (R03905, EC 6.3.5.7). Catalysed by aspartyl-tRNA(Asn)/glutamyl-tRNA(Gln) amidotransferase subunit B: gatB (ACKRAT_10405); aspartyl-tRNA(Asn)/glutamyl-tRNA(Gln) amidotransferase subunit C: gatC (ACKRAT_10415).
  L-Glutamyl-tRNA(Gln) <=> L-Glutamate. ATP + L-Glutamate + tRNA(Gln) <=> AMP + Diphosphate + L-Glutamyl-tRNA(Gln) (R03651, EC 6.1.1.24). Catalysed by nondiscriminating glutamyl-tRNA synthetase: gltX.
  L-Selenocystathionine <=> Selenohomocysteine. L-Selenocystathionine + H2O <=> Selenohomocysteine + Ammonia + Pyruvate (R04941, EC 4.4.1.13). Catalysed by cysteine-S-conjugate beta-lyase: ACKRAT_13225.
  D-Urobilinogen <=> Bilirubin beta-diglucuronide. Bilirubin beta-diglucuronide + 2 H2O + 3 Reduced acceptor <=> D-Urobilinogen + 2 D-Glucuronate + 3 Acceptor (R04979, EC 3.2.1.31). Catalysed by beta-glucuronidase: uidA.
  Chloroacetic acid <=> Glycolate. Chloroacetic acid + H2O <=> Glycolate + Hydrochloric acid (R05287, EC 3.8.1.2). Catalysed by 2-haloacid dehalogenase: ACKRAT_13005.
  4-Chlorocatechol <=> 5-Chloro-2-hydroxymuconic semialdehyde. 4-Chlorocatechol + Oxygen <=> 5-Chloro-2-hydroxymuconic semialdehyde (R05406, EC 1.13.11.2). Catalysed by catechol 2,3-dioxygenase: ACKRAT_09585.
  Propan-2-ol <=> Acetone. Propan-2-ol + NAD+ <=> Acetone + NADH + H+ (R10703, EC 1.1.1.-). Catalysed by alcohol dehydrogenase: ACKRAT_10615.
  Acyl-[acyl-carrier protein] <=> Acyl phosphate. Acyl-[acyl-carrier protein] + Orthophosphate <=> Acyl phosphate + Acyl-carrier protein (R12240, EC 2.3.1.274). Catalysed by phosphate acyltransferase: plsX (ACKRAT_05260).
  Acyl-[acyl-carrier protein] + Malonyl-[acyl-carrier protein] <=> 3-Oxoacyl-[acyl-carrier protein] + CO2 + Acyl-carrier protein (R02768, EC 2.3.1.179). Catalysed by 3-oxoacyl-[acyl-carrier-protein] synthase II: fabF.

Other genes on the map:
  atpB (ACKRAT_12120): F-type H+-transporting ATPase subunit a [K02108]
  atpE (ACKRAT_12115): F-type H+-transporting ATPase subunit c [K02110]
  atpA (ACKRAT_12100): F-type H+/Na+-transporting ATPase subunit alpha [K02111; EC 7.1.2.2, 7.2.2.1]
  atpD (ACKRAT_12090): F-type H+/Na+-transporting ATPase subunit beta [K02112; EC 7.1.2.2, 7.2.2.1]
  atpH (ACKRAT_12105): F-type H+-transporting ATPase subunit delta [K02113]
  atpG (ACKRAT_12095): F-type H+-transporting ATPase subunit gamma [K02115]
  ACKRAT_03105: cbb3-type cytochrome c oxidase subunit I [K02274; EC 7.1.1.9]
  qcrB (ACKRAT_07130): quinol---cytochrome c reductase cytochrome b subunit, bacillus type [K03887; EC 7.1.1.8]
  ACKRAT_07205: transglycosylase domain-containing protein [K05366; EC 2.4.99.28, 3.4.16.4]

The pathway described above: Metabolic pathways - Salinicoccus sp. HZC-1
KEGG pathway sahz01100

Modules complete in this genome:
  Valine/isoleucine biosynthesis, pyruvate => valine / 2-oxobutanoate => isoleucine (M00019)
  Cysteine biosynthesis, serine => cysteine (M00021)
  Shikimate pathway, phosphoenolpyruvate + erythrose-4P => chorismate (M00022)
  De novo purine biosynthesis, PRPP + glutamine => IMP (M00048)
  Adenine ribonucleotide biosynthesis, IMP => ADP,ATP (M00049)
  Formaldehyde assimilation, ribulose monophosphate pathway (M00345)
  Citrate cycle, first carbon oxidation, oxaloacetate => 2-oxoglutarate (M00010)
  Citrate cycle, second carbon oxidation, 2-oxoglutarate => oxaloacetate (M00011)
  Glycolysis, core module involving three-carbon compounds (M00002)
  Gluconeogenesis, oxaloacetate => fructose-6P (M00003)
  Pentose phosphate pathway, oxidative phase, glucose-6P => ribulose-5P (M00006)
  Glycolysis (Embden-Meyerhof pathway), glucose => pyruvate (M00001)
  Menaquinone biosynthesis, chorismate (+ polyprenyl-PP) => menaquinol (M00116)
  Pentose phosphate pathway, non-oxidative phase, fructose-6P => ribose-5P (M00007)
  Coenzyme A biosynthesis, pantothenate => CoA (M00120)
  C5 isoprenoid biosynthesis, non-mevalonate pathway (M00096)
  Assimilatory sulfate reduction, sulfate => H2S (M00176)
  Cytochrome bc1 complex respiratory unit (M00151)
  Cytochrome c oxidase, prokaryotes (M00155)
  UDP-Glc biosynthesis, Glc => UDP-Glc (M00549)
  Cytochrome aa3-600 menaquinol oxidase (M00416)
  Isoleucine biosynthesis, threonine => 2-oxobutanoate => isoleucine (M00570)
  F-type ATPase, prokaryotes and chloroplasts (M00157)
  Phosphate acetyltransferase-acetate kinase pathway, acetyl-CoA => acetate (M00579)
  Pentose phosphate pathway, archaea, fructose-6P => ribose-5P (M00580)
  Leucine biosynthesis, 2-oxoisovalerate => 2-oxoisocaproate (M00432)
  Fatty acid biosynthesis, elongation (M00083)
  Glycogen degradation, glycogen => glucose-6P (M00855)
  Glycogen biosynthesis, glucose-1P => glycogen/starch (M00854)
  Lipoic acid biosynthesis, animals and bacteria, octanoyl-ACP => dihydrolipoyl-H => dihydrolipoyl-E2 (M00883)
  UDP-GlcNAc biosynthesis, prokaryotes, Fru-6P => UDP-GlcNAc (M00909)
  Pyridoxal phosphate biosynthesis, R5P + glyceraldehyde-3P + glutamine => pyridoxal-P (M00916)
  Thiamine salvage pathway, HMP/HET => TMP (M00899)
  UDP-MurNAc biosynthesis, Fru-6P => UDP-MurNAc (M00995)
  PreQ1 biosynthesis, GTP => 7-Aminomethyl-7-deazaguanine (M00988)
  UDP-ManNAcA biosynthesis, UDP-GlcNAc => UDP-ManNAcA (M01014)
  Methylcitrate cycle (M00982)
